bin_51_operams (gzampieri/coco_paper): Amino acids and related molecules
Organism: an organism or community that the file does not name
7 reactions and 5 genes.
The model file names no subsystems; reactions are grouped by the subsystem or pathway that their identifiers have in BiGG, VMH, KEGG or MetaCyc, so a group may be only a fragment of its pathway.

reaction | equation | compartment | EC | gene rule | PMID
Dihydroxy acid dehydratase  2 3 dihydroxy 3 methylpentanoate | (R)-2,3-Dihydroxy-3-methylpentanoate => H2O + R 2 Oxo 3 methylpentanoate | cytosol | - | bin_51_operams__1_53 | -
Isoleucine dehydrogenase | H2O + L-Isoleucine + NAD+ <=> H+ + NADH + Ammonium + R 2 Oxo 3 methylpentanoate | cytosol | 1.4.1.20, 1.4.1.9 | - | -
Imidazole glycerol 3 phosphate synthase | L-Glutamine + 5-[(5-phospho-1-deoxyribulos-1-ylamino)methylideneamino]-1-(5-phosphoribosyl)imidazole-4-carboxamide => 5-Amino-1-(5-Phospho-D-ribosyl)imidazole-4-carboxamide + D-erythro-1-(Imidazol-4-yl)glycerol 3-phosphate + L-Glutamate + 2 H+ | cytosol | 2.4.2.-, 4.1.3.-, 4.3.2. | bin_51_operams__2_152 | -
Histidinol phosphate transaminase | L-Glutamate + 3-(Imidazol-4-yl)-2-oxopropyl phosphate => 2-Oxoglutarate + H+ + L-Histidinol phosphate | cytosol | 2.6.1.9 | bin_51_operams__2_151 | -
Ornithine transaminase | 2-Oxoglutarate + L Ornithine => L-Glutamate + L-Glutamate 5-semialdehyde | cytosol | 2.6.1.13 | - | -
Ornithine carbamoyltransferase | Carbamoyl phosphate + L Ornithine <=> L-Citrulline + H+ + Phosphate | cytosol | 2.1.3.3 | bin_51_operams__1_288 | -
Tryptophanase  L cysteine | L-Cysteine + H2O => H+ + Hydrogen sulfide + Ammonium + Pyruvate | cytosol | 4.4.1.1, 4.4.1.28, 4.4.1.8 | bin_51_operams__14_24 | -